One subsystem of AC (cumbof/muODE), a genome-scale metabolic model of an organism or community that the file does not name: 3 reactions and 2 genes.

- ATP + 2-keto-3-deoxygluconate → H+ + ADP + 2-Keto-3-deoxy-6-phosphogluconate in the cytosol. ATP:2-dehydro-3-deoxy-D-gluconate 6-phosphotransferase (EC 2.7.1.178, 2.7.1.45), encoded by CP102254_1_411. MetaNetX MNXR97216.
- (2R)-2-hydroxy-4-oxopentanedioate ⇌ Pyruvate + Glyoxalate in the cytosol. D-4-Hydroxy-2-oxoglutarate glyoxylate-lyase (EC 4.1.1.112), encoded by CP102254_1_1283.
- ATP + 2-keto-3-deoxygluconate → H+ + ADP + 2-Dehydro-3-deoxy-D-galactonate 6-phosphate in the cytosol. ATP:2-dehydro-3-deoxy-D-gluconate 6-phosphotransferase (EC 2.7.1.178, 2.7.1.45), encoded by CP102254_1_411.

Genes: CP102254_1_411, CP102254_1_1283

Subsystem: D-fructuronate degradation